Organism: Saccharomyces cerevisiae S288C
Source: YMDB

Proteins:
Probable 1-acyl-sn-glycerol-3-phosphate acyltransferase (SLC1, YDL052C, P33333); Glycerol-3-phosphate O-acyltransferase 1 (GPT1, YBL011W, P32784); Glycerol-3-phosphate O-acyltransferase 2 (GPT2, YKR067W, P36148); Lysophospholipid acyltransferase (ALE1, YOR175C, Q08548); CDP-diacylglycerol--glycerol-3-phosphate 3-phosphatidyltransferase (PGS1, YCL004W, P25578); Phosphatidate cytidylyltransferase (CDS1, YBR029C, P38221); Cardiolipin synthase (CRD1, YDL142C, Q07560); Lipase 5 (TGL5, YOR081C, Q12043); Lipase 4 (TGL4, YKR089C, P36165); Phosphatidylglycerophosphatase GEP4, mitochondrial (GEP4, YHR100C, P38812); Taz1p (N1NWI7); Cld1p (N1P9W4); Mitochondrial distribution and morphology protein 35 (MDM35, YKL053C-A, O60200); Mitochondrial distribution and morphology protein 10 (MDM10, YAL010C, P18409); Maintenance of mitochondrial morphology protein 1 (MMM1, YLL006W, P41800); Mitochondrial distribution and morphology protein 34 (MDM34, YGL219C, P53083); Phosphatidate cytidylyltransferase, mitochondrial (TAM41, YGR046W, P53230); Protein UPS1, mitochondrial (UPS1, YLR193C, Q05776); Lysophosphatidic acid:oleoyl-CoA acyltransferase 1 (LOA1, YPR139C, Q06508); Mitochondrial distribution and morphology protein 12 (MDM12, YOL009C, Q92328)

Metabolites:
Coenzyme A; Glycerol 3-phosphate; Pyrophosphate; LPA(16:0/0:0); Cytidine triphosphate; Palmityl-CoA; Dihydroxyacetone phosphate; Cytidine monophosphate; NADPH; NADP; hexadec-2-enoyl-CoA; palmitoyl-CoA; hydron; water; phosphate; PA(16:0/16:1(9Z)); CL(14:1(11Z)/14:1(9Z)/16:1(11Z)/18:1(11Z)); 1-MLCL(0:0/16:0/16:0/16:0); 2-MLCL(16:0/16:0/16:0/0:0); CDP-DG(14:1(11Z)/14:1(9Z)); CDP-DG(16:1(11Z)/18:1(11Z)); PA(14:1(11Z)/14:1(9Z)); PGP(16:0/16:0); PG(16:0/16:0); Glycerone phosphate

Reactions of these enzymes among the pathway's metabolites:
1. PA(14:1(11Z)/14:1(9Z)) + Hydrogen Ion + Cytidine triphosphate => Pyrophosphate + CDP-DG(14:1(11Z)/14:1(9Z)); enzyme: Phosphatidate cytidylyltransferase (CDS1), Phosphatidate cytidylyltransferase, mitochondrial (TAM41)
2. CDP-DG(14:1(11Z)/14:1(9Z)) + Glycerol 3-phosphate => PGP(16:0/16:0) + Hydrogen Ion + Cytidine monophosphate; enzyme: CDP-diacylglycerol--glycerol-3-phosphate 3-phosphatidyltransferase (PGS1)
3. PGP(16:0/16:0) + water => phosphate + PG(16:0/16:0); enzyme: Phosphatidylglycerophosphatase GEP4, mitochondrial (GEP4)
4. PG(16:0/16:0) + CDP-DG(16:1(11Z)/18:1(11Z)) => Cytidine monophosphate + Hydrogen Ion + CL(14:1(11Z)/14:1(9Z)/16:1(11Z)/18:1(11Z)); enzyme: Cardiolipin synthase (CRD1)
5. CL(14:1(11Z)/14:1(9Z)/16:1(11Z)/18:1(11Z)) => 1-MLCL(0:0/16:0/16:0/16:0); enzyme: Cld1p (N1P9W4)
6. 2-MLCL(16:0/16:0/16:0/0:0) => CL(14:1(11Z)/14:1(9Z)/16:1(11Z)/18:1(11Z)); enzyme: Taz1p (N1NWI7)

Pathway: Cardiolipin Biosynthesis CL(14:1(11Z)/14:1(9Z)/16:1(11Z)/18:1(11Z)) (PW009590)